# Cardiolipin Biosynthesis CL(a-13:0/16:0/16:0/25:0) (SMP0234635)

Organism: Homo sapiens
Category: Metabolite Pathway / Metabolic

## Reactions among these elements
1. Dihydroxyacetone phosphate + NADH => Glycerol 3-phosphate + NAD; enzyme: Glycerol-3-phosphate dehydrogenase [NAD(+)], cytoplasmic (GPD1)
2. Anteisotridecanoyl-CoA + Glycerol 3-phosphate => Coenzyme A + LysoPA(a-13:0/0:0); enzyme: Glycerol-3-phosphate acyltransferase (GPAM)

## Proteins
Glycerol-3-phosphate dehydrogenase [NAD(+)], cytoplasmic (GPD1, P21695); 1-Acyl-sn-glycerol-3-phosphate acyltransferase epsilon (AGPAT5, Q9NUQ2); Phosphatidate cytidylyltransferase 2 (CDS2, O95674); CDP-diacylglycerol--glycerol-3-phosphate 3-phosphatidyltransferase, mitochondrial (PGS1, Q32NB8); Phosphatidylglycerophosphatase and protein-tyrosine phosphatase 1 (PTPMT1, Q8WUK0); Cardiolipin synthase (CRLS1, Q9UJA2); Glycerol-3-phosphate acyltransferase

## Genes in the diagram
GPAM

## Metabolites
Anteisotridecanoyl-CoA; CDP-DG(16:0/25:0); Coenzyme A; Cytidine monophosphate; Cytidine triphosphate; Dihydroxyacetone phosphate; Glycerol 3-phosphate; Hydrogen Ion; LysoPA(a-13:0/0:0); NAD; NADH; PG(16:0/16:0); Phosphate; Pyrophosphate; Water

## Summary
Cardiolipin (CL) is an important component of the inner mitochondrial membrane where it constitutes about 20% of the total lipid composition. It is essential for the optimal function of numerous enzymes that are involved in mitochondrial energy metabolism (Wikipedia). Cardiolipin biosynthesis occurs mainly in the mitochondria, but there also exists an alternative synthesis route for CDP-diacylglycerol that takes place in the endoplasmic reticulum. This second route may supplement this pathway. All membrane-localized enzymes are coloured dark green in the image. First, dihydroxyacetone phosphate (or glycerone phosphate) from glycolysis is used by the cytosolic enzyme glycerol-3-phosphate dehydrogenase [NAD(+)] to synthesize sn-glycerol 3-phosphate. Second, the mitochondrial outer membrane enzyme glycerol-3-phosphate acyltransferase esterifies an acyl-group to the sn-1 position of sn-glycerol 3-phosphate to form 1-acyl-sn-glycerol 3-phosphate (lysophosphatidic acid or LPA). Third, the enzyme 1-acyl-sn-glycerol-3-phosphate acyltransferase converts LPA into phosphatidic acid (PA or 1,2-diacyl-sn-glycerol 3-phosphate) by esterifying an acyl-group to the sn-2 position of the glycerol backbone. PA is then transferred to the inner mitochondrial membrane to continue cardiolipin synthesis. Fourth, magnesium-dependent phosphatidate cytidylyltransferase catalyzes the conversion of PA into CDP-diacylglycerol. Fifth, CDP-diacylglycerol--glycerol-3-phosphate 3-phosphatidyltransferase synthesizes phosphatidylglycerophosphate (PGP). Sixth, phosphatidylglycerophosphatase and protein-tyrosine phosphatase dephosphorylates PGP to form phosphatidylglycerol (PG). Last, cardiolipin synthase catalyzes the synthesis of cardiolipin by transferring a phosphatidyl group from a second CDP-diacylglycerol to PG. It requires a divalent metal cation cofactor.

## References
PMID 16678169, PMID 21173190, PMID 22409430, PMID 18238778, PMID 24549054, PMID 7772607, PMID 14702039, PMID 17974005